AGORA2 Staphylococcus aureus subsp aureus IS 189: Reactions with no subsystem
Organism: Staphylococcus aureus subsp aureus IS 189
15 reactions and 21 genes.

- ADP [cytosol] + 4 proton [extracellular space] + hydrogenphosphate [cytosol] -> ATP [cytosol] + Water [cytosol] + 3 proton [cytosol]. ATP synthase (four protons for one ATP) (EC 3.6.3.14), encoded by unknown gene and IS189_1975 and unknown gene and IS189_1977 and unknown gene and IS189_1976 and IS189_1973 and IS189_1974 and unknown gene. MetaNetX MNXR81785.
- 2 proton [cytosol] + 0.5 O2 [cytosol] + Ubiquinol-8 [cytosol] -> Water [cytosol] + 2 proton [extracellular space] + Ubiquinone-8 [cytosol]. cytochrome oxidase bd (ubiquinol-8: 2 protons) (EC 1.10.3.14), encoded by 904787.3.1790_19.peg or 904787.3.1791.peg. MetaNetX MNXR55178.
- Hydrogen [cytosol] + 2 proton [cytosol] + Ubiquinone-8 [cytosol] -> 2 proton [extracellular space] + Ubiquinol-8 [cytosol]. hydrogenase (ubiquinone-8: 2 protons) (EC 1.12.99.6), encoded by unknown genes and IS189_1631 and unknown genes. MetaNetX MNXR69266.
- proton + Nicotinamide adenine dinucleotide - reduced + Ubiquinone-8 -> Nicotinamide adenine dinucleotide + Ubiquinol-8 in the cytosol. NADH dehydrogenase (ubiquinone-8 ) (EC 1.6.5.3), encoded by (IS189_0905 or IS189_0908) or IS189_2827. MetaNetX MNXR83430.
- 2 proton [cytosol] + Nitrate [cytosol] + Ubiquinol-8 [cytosol] -> Water [cytosol] + 2 proton [extracellular space] + Nitrite [cytosol] + Ubiquinone-8 [cytosol]. Nitrate reductase (Ubiquinol-8) (EC 1.7.99.4), encoded by 904787.3.387_3.peg or 904787.3.388_4.peg or 904787.3.389_2.peg or 904787.3.390_1.peg. MetaNetX MNXR55771.
- 5 proton + 3 Nicotinamide adenine dinucleotide - reduced + Nitrite -> 2 Water + 3 Nicotinamide adenine dinucleotide + Ammonium in the cytosol. nitrite Reductase (NADH) (EC 1.7.1.15), encoded by 904787.3.392_52.peg or 904787.3.393_49.peg. MetaNetX MNXR83471.
- 5 proton + 3 Nicotinamide adenine dinucleotide phosphate - reduced + Nitrite -> 2 Water + 3 Nicotinamide adenine dinucleotide phosphate + Ammonium in the cytosol. Nitrite reductase (NADP) (EC 1.7.1.4), encoded by 904787.3.392_52.peg or 904787.3.393_49.peg. MetaNetX MNXR83472.
- 4 proton [cytosol] + Menaquinol 8 [cytosol] + 0.5 O2 [cytosol] -> Water [cytosol] + 4 proton [extracellular space] + Menaquinone 8 [cytosol]. Cytochrome oxidase, proton pump (Menaquinol) (EC 1.10.3.12), encoded by 904787.3.1817_12.peg or 904787.3.1818_11.peg or 904787.3.1819_9.peg or 904787.3.1820_10.peg.
- proton + Menaquinone 8 + Nicotinamide adenine dinucleotide - reduced -> Menaquinol 8 + Nicotinamide adenine dinucleotide in the cytosol. NADH dehydrogenase (menaquinone-8 & 0 protons) (EC 1.6.5.3), encoded by (IS189_0905 or IS189_0908) or IS189_2827. MetaNetX MNXR83428.
- 2 proton [cytosol] + Menaquinol 8 [cytosol] + 0.5 O2 [cytosol] -> Water [cytosol] + 2 proton [extracellular space] + Menaquinone 8 [cytosol]. cytochrome oxidase bd (menaquinol-8: 2 protons) (EC 1.10.3.12), encoded by 904787.3.1790_19.peg or 904787.3.1791.peg. MetaNetX MNXR68616.
- 0.0079397 10-Formyltetrahydrofolate + 0.0079397 2-Demethylmenaquinone 8 + 0.0079397 5-Methyltetrahydrofolate + 0.0079397 acyl carrier protein + 0.0018061 Peptidoglycan polymer (n subunits) + 0.0079397 Adenosylcobalamin + 0.0018061 Anteisoheptadecanoyllipoteichoic acid (n=24), linked, unsubstituted + 0.0018061 Anteisoheptadecanoyllipoteichoic acid (n=24), linked, N-acetyl-D-glucosamine + 0.0018061 Anteisoheptadecanoyllipoteichoic acid (n=24), linked, D-alanine substituted + 0.0018061 Anteisoheptadecanoyllipoteichoic acid (n=24), linked, glucose substituted + 0.26756 L-alanine + 0.0079397 S-Adenosyl-L-methionine + 0.1934 L-arginine + 0.14833 L-asparagine + 0.14833 L-aspartate + 41.2914 ATP + 0.0079397 calcium(2+) + 0.0079397 Chloride + 0.0085871 cardiolipin (tetraoctadecanoyl, n-C18:0) + 0.0085871 cardiolipin (14-methyl-hexadecanoyl, anteiso-C17) + 0.0085871 cardiolipin (15-methyl-hexadecanoyl, iso-C17) + 0.0079397 Coenzyme A + 0.0079397 Co2+ + 0.026124 CTP + 0.0079397 Cu2+ + 0.056954 L-cysteine + 0.02686 dCTP + 0.02686 dGTP + DNA replication + 0.0079397 Flavin adenine dinucleotide oxidized + 0.0079397 Fe2+ + 0.0079397 Fe3+ + 0.261 L-glutamine + 0.261 L-glutamate + 0.40933 Glycine + 0.0018061 glycerol teichoic acid (n=45), linked, unsubstituted + 0.0018061 glycerol teichoic acid (n=45), linked, D-ala substituted + 0.0018061 glycerol teichoic acid (n=45), linked, glucose substituted + 0.0079397 Reduced glutathione + 0.042403 GTP + 41.257 proton + 0.081948 L-histidine + 0.0018061 Isoheptadecanoyllipoteichoic acid (n=24), linked, unsubstituted + 0.0018061 Isoheptadecanoyllipoteichoic acid (n=24), linked, N-acetyl-D-glucosamine + 0.0018061 Isoheptadecanoyllipoteichoic acid (n=24), linked, D-alanine substituted + 0.0018061 Isoheptadecanoyllipoteichoic acid (n=24), linked, glucose substituted + 0.27043 L-isoleucine + 0.0079397 potassium + 0.34746 L-leucine + 0.3237 L-lysine + 0.1135 L-methionine + 0.0079397 magnesium + 0.0079397 Mn2+ + 0.0079397 Menaquinone 8 + 0.0079397 Nicotinamide adenine dinucleotide + 0.0079397 Nicotinamide adenine dinucleotide phosphate + 0.0085871 phosphatidylethanolamine (dioctadecanoyl, n-C18:0) + 0.0085871 Phosphatidylethanolamine (14-methyl-hexadecanoyl, anteiso-C17) + 0.0085871 Phosphatidylethanolamine (15-methyl-hexadecanoyl, iso-C17) + 0.0085871 Phosphatidylglycerol (dioctadecanoyl, n-C18:0) + 0.0085871 Phosphatidylglycerol (14-methyl-hexadecanoyl, anteiso-C17) + 0.0085871 Phosphatidylglycerol (15-methyl-hexadecanoyl, iso-C17) + 0.17619 L-phenylalanine + 0.0079397 Protoheme + 0.16103 L-proline + Protein biosynthesis + 0.0079397 Putrescine + 0.0079397 Pyridoxal 5-phosphate + 0.0079397 Ubiquinone-8 + 0.0079397 Riboflavin + RNA transcription + 0.21675 L-serine + 0.0079397 Siroheme + 0.0079397 sulfate + 0.0079397 Spermidine + 0.0018061 Stearoyllipoteichoic acid (n=24), linked, unsubstituted + 0.0018061 Stearoyllipoteichoic acid (n=24), linked, N-acetyl-D-glucosamine + 0.0018061 Stearoyllipoteichoic acid (n=24), linked, D-alanine substituted + 0.0018061 Stearoyllipoteichoic acid (n=24), linked, glucose substituted + 0.0018061 minor teichoic acid (acetylgalactosamine glucose phosphate, n=30) + 0.001806 teichuronic acid (GlcA + GalNac, 45 repeating unit) + 0.0079397 5,6,7,8-Tetrahydrofolate + 0.0079397 Thiamine diphosphate + 0.18684 L-threonine + 0.054496 L-tryptophan + 0.11104 L-tyrosine + 0.0018061 Undecaprenyl diphosphate + 0.001806 UDP-D-glucuronate + 0.028225 UTP + 0.30772 L-valine + 0.0079397 Zinc -> 0.0072242 Peptidoglycan polymer (n-1 subunits) + 41.257 ADP + 0.0079397 apoprotein + Produced biomass + 0.0079397 Cobinamide + 0.0079397 5,6-Dimethylbenzimidazole + 45.354 Water + 41.2491 hydrogenphosphate + 0.18487 Diphosphate in the cytosol. bio1, no gene assigned.
- 2 proton [cytosol] + Menaquinol 8 [cytosol] + Nitrate [cytosol] -> Water [cytosol] + 2 proton [extracellular space] + Menaquinone 8 [cytosol] + Nitrite [cytosol]. Nitrate reductase (Menaquinol-8) (EC 1.7.99.4), encoded by 904787.3.387_3.peg or 904787.3.388_4.peg or 904787.3.389_2.peg or 904787.3.390_1.peg. MetaNetX MNXR69545.
- proton + Menaquinol 8 + Trimethylamine N-oxide -> Water + Menaquinone 8 + trimethylamine in the cytosol. Trimethylamine N-oxide reductase (menaquinol 8) (EC 1.6.6.9), no gene assigned. MetaNetX MNXR26708.
- 2-Demethylmenaquinone 8 + proton + Nicotinamide adenine dinucleotide - reduced -> 2-Demethylmenaquinol 8 + Nicotinamide adenine dinucleotide in the cytosol. NADH dehydrogenase (demethylmenaquinone-8 & 0 protons) (EC 1.6.5.3), encoded by (IS189_0905 or IS189_0908) or IS189_2827. MetaNetX MNXR26765.
- 2-Demethylmenaquinol 8 + proton + Trimethylamine N-oxide -> 2-Demethylmenaquinone 8 + Water + trimethylamine in the cytosol. Trimethylamine N-oxide reductase (demethylmenaquinol 8) (EC 1.6.6.9), no gene assigned. MetaNetX MNXR26771.